One subsystem of filtered-Reactions.tbl (DriesClose/Validation-PaRMMoSaHN), a genome-scale metabolic model of an organism or community that the file does not name: 13 reactions and 2 genes.

- H2O [cytosol] + ATP [cytosol] + LACT [extracellular space] → Phosphate [cytosol] + H+ [cytosol] + ADP [cytosol] + LACT [cytosol]. ATP phosphohydrolase (disaccharide-importing) (EC 3.6.3.18), encoded by EABAIN_02315.
- H2O + LACT → D-Glucose + Galactose in the cytosol. Lactose galactohydrolase (EC 3.2.1.108), encoded by EABAIN_11015. KEGG R01100, R06114; MetaNetX MNXR101000.
- H2O + LACT → Galactose + ALPHA-D-GLUCOSE in the cytosol. Lactose galactohydrolase (EC 3.2.1.108), encoded by EABAIN_11015.
- H2O + LACT → beta D-Galactose + ALPHA-D-GLUCOSE in the cytosol. Lactose galactohydrolase (EC 3.2.1.108), encoded by EABAIN_11015.
- H2O + LACT → beta-D-Glucose + beta D-Galactose in the cytosol. Lactase (EC 3.2.1.108), encoded by EABAIN_11015.
- H2O [cytosol] + ATP [cytosol] + Amylotriose [extracellular space] → Phosphate [cytosol] + H+ [cytosol] + ADP [cytosol] + Amylotriose [cytosol]. ATP phosphohydrolase (disaccharide-importing) (EC 3.6.3.18, 7.5.2.2), encoded by EABAIN_02315. MetaNetX MNXR101358.
- H2O [cytosol] + ATP [cytosol] + Maltoheptaose [extracellular space] → Phosphate [cytosol] + H+ [cytosol] + ADP [cytosol] + Maltoheptaose [cytosol]. ATP phosphohydrolase (disaccharide-importing) (EC 3.6.3.18), encoded by EABAIN_02315.
- H2O [cytosol] + ATP [cytosol] + TRHL [extracellular space] → Phosphate [cytosol] + H+ [cytosol] + ADP [cytosol] + TRHL [cytosol]. ATP phosphohydrolase (disaccharide-importing) (EC 3.6.3.18), encoded by EABAIN_02315.
- H2O [cytosol] + ATP [cytosol] + Stachyose [extracellular space] → Phosphate [cytosol] + H+ [cytosol] + ADP [cytosol] + Stachyose [cytosol]. ATP phosphohydrolase (disaccharide-importing) (EC 3.6.3.18), encoded by EABAIN_02315.
- H2O [cytosol] + ATP [cytosol] + beta-Lactose [extracellular space] → Phosphate [cytosol] + H+ [cytosol] + ADP [cytosol] + beta-Lactose [cytosol]. ATP phosphohydrolase (lbeta-lactose importing) (EC 3.6.3.18, 7.5.2.2), encoded by EABAIN_02315.
- H2O + beta-Lactose → beta-D-Glucose + beta D-Galactose in the cytosol. Lactose galactohydrolase (EC 3.2.1.108), encoded by EABAIN_11015.
- H2O + beta-Lactose → D-Glucose + Galactose in the cytosol. Lactose galactohydrolase (EC 3.2.1.108), encoded by EABAIN_11015.
- H2O [cytosol] + ATP [cytosol] + Lacto-N-biose [extracellular space] → Phosphate [cytosol] + H+ [cytosol] + ADP [cytosol] + Lacto-N-biose [cytosol]. Lacto-N-biose ABC transporter (EC 3.6.3.18, 7.5.2.2), encoded by EABAIN_02315.

Genes: EABAIN_11015, EABAIN_02315

Subsystem: LNT-DEGRADATION